One subsystem of S. cerevisiae genome-scale model (behzadk/ParaGEM), a genome-scale metabolic model of Saccharomyces cerevisiae S288C: 6 reactions and 5 genes.

1. acid phosphatase, extracellular (secreted)
   FMN_C17H21N4O9P => phosphate_H3O4P + riboflavin_C17H20N4O6  (extracellular)
   Genes: PHO5 [YBR093C]

2. 3,4-Dihydroxy-2-butanone-4-phosphate synthase
   D-ribulose 5-phosphate_C5H11O8P => 3,4-dihydroxy-2-butanone 4-phosphate_C4H9O6P + formate_CH2O2  (cytoplasm)
   Genes: RIB3 [YDR487C]

3. riboflavin synthase
   3,4-dihydroxy-2-butanone 4-phosphate_C4H9O6P + 4-(1-D-Ribitylamino)-5-aminouracil_C9H16N4O6 => 6,7-dimethyl-8-(1-D-ribityl)lumazine_C13H18N4O6 + phosphate_H3O4P  (cytoplasm)
   Genes: RIB4 [YOL143C]

4. 2,5-diamino-6-ribitylamino-4(3H)-pyrimidinone 5'-phosphate deaminase
   2,5-diamino-6-ribitylamino-4(3H)-pyrimidinone 5'-phosphate => 5-amino-6-(5'-phosphoribitylamino)uracil_C9H17N4O9P + NH3_H3N  (cytoplasm)
   Genes: RIB2 [YOL066C]

5. FMN reductase
   FMN_C17H21N4O9P + NAD(+)_C21H27N7O14P2 => NADH_C21H29N7O14P2 + Reduced FMN_C17H23N4O9P  (cytoplasm)
   Genes: LOT6 [YLR011W]

6. FMN reductase
   FMN_C17H21N4O9P + NADP(+)_C21H28N7O17P3 => NADPH_C21H30N7O17P3 + Reduced FMN_C17H23N4O9P  (cytoplasm)
   Genes: LOT6 [YLR011W]

Subsystem: Riboflavin Metabolism